Phosphate and sulfur in an organism or community that the file does not name
Subsystem of 1252_or_mb1_mdr_rdr_dp_mb2_lib_bz_fix (JorgeAEP/JorgeEspejel_MasterThesis), a genome-scale metabolic model of an organism or community that the file does not name. It holds 3 reactions and 1 gene.
The model file names no subsystems; reactions are grouped by the subsystem or pathway that their identifiers have in BiGG, VMH, KEGG or MetaCyc, so a group may be only a fragment of its pathway.

- O2 + Flavin mononucleotide reduced + Hexanesulfonate → FMN + H+ + H2O + Sulfite + Hexanal in the cytosol. FMN dependent monooxygenase  hexanesulfonate, encoded by JKJOLH_03998.
- O2 + Taurine + Flavin mononucleotide reduced → FMN + H+ + H2O + Sulfite + Aminoacetaldehyde C2H5NO in the cytosol. FMN dependent monooxygenase  taurine, encoded by JKJOLH_03998.
- Methanesulfonate + O2 + Flavin mononucleotide reduced → Formaldehyde + FMN + H+ + H2O + Sulfite in the cytosol. FmnRD dependent monooxygenase  methanesulfonate, encoded by JKJOLH_03998.